L_lactis_310 (DriesClose/Validation-PaRMMoSaHN): oleate beta-oxidation
Organism: an organism or community that the file does not name
54 reactions and 4 genes.

- CoA + 3-Oxoadipyl-CoA -> Acetyl-CoA + Succinyl-CoA in the cytosol. Succinyl-CoA:acetyl-CoA C-acyltransferase (EC 2.3.1.9, 2.3.1.16), encoded by MAHDIM_08525 or MAHDIM_10125.
- 2 Acetyl-CoA <-> CoA + Acetoacetyl-CoA in the cytosol. Acetyl-CoA:acetyl-CoA C-acetyltransferase (EC 2.3.1.16, 2.3.1.9), encoded by MAHDIM_08525 or MAHDIM_10125.
- Acetyl-CoA + Propionyl-CoA <-> CoA + 2-Methylacetoacetyl-CoA in the cytosol. acetyl-CoA:propanoyl-CoA 2-C-acetyltransferase (EC 2.3.1.9, 2.3.1.16), encoded by MAHDIM_08525 or MAHDIM_10125.
- Acetyl-CoA + Butyryl-CoA <-> CoA + 3-Oxohexanoyl-CoA in the cytosol. butanoyl-CoA:acetyl-CoA C-butanoyltransferase (EC 2.3.1.9, 2.3.1.16), encoded by MAHDIM_08525 or MAHDIM_10125.
- Acetyl-CoA + Octanoyl-CoA <-> CoA + 3-Oxodecanoyl-CoA in the cytosol. Octanoyl-CoA:acetyl-CoA C-acyltransferase (EC 2.3.1.9, 2.3.1.16), encoded by MAHDIM_08525 or MAHDIM_10125.
- Acetyl-CoA + Myristoyl-CoA <-> CoA + 3-Oxopalmitoyl-CoA in the cytosol. myristoyl-CoA:acetylCoA C-myristoyltransferase (EC 2.3.1.9, 2.3.1.16), encoded by MAHDIM_08525 or MAHDIM_10125.
- Acetyl-CoA + Decanoyl-CoA <-> CoA + 3-Oxododecanoyl-CoA in the cytosol. Decanoyl-CoA:acetyl-CoA C-acyltransferase (EC 2.3.1.9, 2.3.1.16), encoded by MAHDIM_08525 or MAHDIM_10125.
- Acetyl-CoA + Hexanoyl-CoA <-> CoA + 3-Oxooctanoyl-CoA in the cytosol. Hexanoyl-CoA:acetyl-CoA C-acyltransferase (EC 2.3.1.9, 2.3.1.16), encoded by MAHDIM_08525 or MAHDIM_10125.
- CoA + Benzoyl acetyl-CoA <-> H+ + Acetyl-CoA + Benzoyl-CoA in the cytosol. rxn03796 (EC 2.3.1.9, 2.3.1.16), encoded by MAHDIM_08525 or MAHDIM_10125.
- Acetyl-CoA + Acyl-CoA <-> CoA + 3-Oxoacyl-CoA in the cytosol. Acyl-CoA:acetyl-CoA C-acyltransferase (EC 2.3.1.9, 2.3.1.16), encoded by MAHDIM_08525 or MAHDIM_10125.
- Acetyl-CoA + Lauroyl-CoA <-> CoA + 3-Oxotetradecanoyl-CoA in the cytosol. Lauroyl-CoA:acetyl-CoA C-acyltransferase (EC 2.3.1.9, 2.3.1.16), encoded by MAHDIM_08525 or MAHDIM_10125.
- Acetyl-CoA + OPC6-CoA <-> CoA + 3-Oxo-OPC8-CoA in the cytosol. rxn07681 (EC 2.3.1.9, 2.3.1.16), encoded by MAHDIM_08525 or MAHDIM_10125.
- Acetyl-CoA + OPC4-CoA <-> CoA + 3-Oxo-OPC6-CoA in the cytosol. rxn07685 (EC 2.3.1.9, 2.3.1.16), encoded by MAHDIM_08525 or MAHDIM_10125.
- Acetyl-CoA + (+)-7-Isojasmonic acid CoA <-> CoA + 3-Oxo-OPC4-CoA in the cytosol. rxn07689 (EC 2.3.1.9, 2.3.1.16), encoded by MAHDIM_08525 or MAHDIM_10125.
- Acetyl-CoA + (4Z,7Z,10Z,13Z,16Z,19Z)-Docosahexaenoyl-CoA <-> CoA + (6Z,9Z,12Z,15Z,18Z,21Z)-3-Oxotetracosahexa-6,9,12,15,18,21-enoyl-CoA in the cytosol. rxn07727 (EC 2.3.1.9, 2.3.1.16), encoded by MAHDIM_08525 or MAHDIM_10125.
- Acetyl-CoA + (4Z,7Z,10Z,13Z,16Z)-Docosapentaenoyl-CoA <-> CoA + (6Z,9Z,12Z,15Z,18Z)-3-Oxotetracosapenta-6,9,12,15,18-enoyl-CoA in the cytosol. rxn07743 (EC 2.3.1.9, 2.3.1.16), encoded by MAHDIM_08525 or MAHDIM_10125.
- CoA + 7-Methyl-3-oxo-6-octenoyl-CoA <-> Acetyl-CoA + 5-Methylhex-4-enoyl-CoA in the cytosol. 7-methyl-3-oxo-6-octenoyl-CoA:acetyl-CoA C-acyltransferase (EC 2.3.1.9, 2.3.1.16), encoded by MAHDIM_08525 or MAHDIM_10125.
- CoA + 5-Methyl-3-oxo-4-hexenoyl-CoA <-> H+ + Acetyl-CoA + Dimethylacryloyl-CoA in the cytosol. 3-methylcrotonyl-CoA:acetyl-CoA C-acyltransferase (EC 2.3.1.9, 2.3.1.16), encoded by MAHDIM_08525 or MAHDIM_10125.
- ATP + CoA + Butyrate -> PPi + H+ + AMP + Butyryl-CoA in the cytosol. Butanoate:CoA ligase (AMP-forming) (EC 6.2.1.2, 6.2.1.3), encoded by MAHDIM_04390.
- ATP + CoA + Palmitate -> PPi + H+ + AMP + Palmitoyl-CoA in the cytosol. Palmitate:CoA ligase (AMP-forming) (EC 6.2.1.2, 6.2.1.3), encoded by MAHDIM_04390.
- CoA + 3alpha,7alpha-Dihydroxy-5beta-24-oxocholestanoyl-CoA -> Propionyl-CoA + Chenodeoxyglycocholoyl-CoA in the cytosol. acetyl-CoA C-acyltransferase, putative / 3-ketoacyl-CoA thiolase, putative (EC 2.3.1.9, 2.3.1.16), encoded by MAHDIM_08525 or MAHDIM_10125.
- ATP + CoA + fa1 -> PPi + AMP + fa1coa in the cytosol. FACOAL140(ISO) (EC 6.2.1.2, 6.2.1.3), encoded by MAHDIM_04390.
- ATP + CoA + fa4 -> PPi + AMP + fa4coa in the cytosol. FACOAL150(anteiso) (EC 6.2.1.2, 6.2.1.3), encoded by MAHDIM_04390.
- ATP + CoA + fa3 -> PPi + AMP + fa3coa in the cytosol. FACOAL150(ISO) (EC 6.2.1.2, 6.2.1.3), encoded by MAHDIM_04390.
- ATP + CoA + fa6 -> PPi + AMP + fa6coa in the cytosol. FACOAL160(ISO) (EC 6.2.1.2, 6.2.1.3), encoded by MAHDIM_04390.
- ATP + CoA + fa12 -> PPi + AMP + fa12coa in the cytosol. FACOAL170(anteiso) (EC 6.2.1.2, 6.2.1.3), encoded by MAHDIM_04390.
- ATP + CoA + fa11 -> PPi + AMP + fa11coa in the cytosol. FACOAL170(ISO) (EC 6.2.1.2, 6.2.1.3), encoded by MAHDIM_04390.
- ATP + CoA + Myristic acid -> PPi + H+ + AMP + Myristoyl-CoA in the cytosol. acyl-coenzyme A ligase (EC 6.2.1.2, 6.2.1.3), encoded by MAHDIM_04390.
- ATP [cytosol] + CoA [cytosol] + H+ [extracellular space] + Decanoate [extracellular space] -> PPi [cytosol] + 2 H+ [cytosol] + AMP [cytosol] + Decanoyl-CoA [cytosol]. fatty-acid-CoA ligase (decanoate transport via vectoral Co-A coupling) (EC 6.2.1.2, 6.2.1.3), encoded by MAHDIM_04390.
- ATP [cytosol] + CoA [cytosol] + H+ [extracellular space] + ddca [extracellular space] -> PPi [cytosol] + 2 H+ [cytosol] + AMP [cytosol] + Lauroyl-CoA [cytosol]. fatty-acid-CoA ligase (dodecanoate transport via vectoral Co-A coupling) (EC 6.2.1.2, 6.2.1.3), encoded by MAHDIM_04390.
- ATP [cytosol] + CoA [cytosol] + H+ [extracellular space] + Myristic acid [extracellular space] -> PPi [cytosol] + 2 H+ [cytosol] + AMP [cytosol] + Myristoyl-CoA [cytosol]. fatty-acid-CoA ligase (tetradecanoate transport via vectoral Co-A coupling) (EC 6.2.1.2, 6.2.1.3), encoded by MAHDIM_04390.
- ATP [cytosol] + CoA [cytosol] + H+ [extracellular space] + tetradecenoate [extracellular space] -> PPi [cytosol] + H+ [cytosol] + AMP [cytosol] + Tetradecenoyl-CoA [cytosol]. fatty-acid-CoA ligase (tetradecenoate transport via vectoral Co-A coupling) (EC 6.2.1.2, 6.2.1.3), encoded by MAHDIM_04390.
- ATP [cytosol] + CoA [cytosol] + H+ [extracellular space] + Palmitate [extracellular space] -> PPi [cytosol] + 2 H+ [cytosol] + AMP [cytosol] + Palmitoyl-CoA [cytosol]. fatty-acid-CoA ligase (hexadecanoate transport via vectoral Co-A coupling) (EC 6.2.1.2, 6.2.1.3), encoded by MAHDIM_04390.
- ATP [cytosol] + CoA [cytosol] + H+ [extracellular space] + hexadecenoate [extracellular space] -> PPi [cytosol] + H+ [cytosol] + AMP [cytosol] + Hexadecenoyl-CoA [cytosol]. fatty-acid-CoA ligase (hexadecenoate transport via vectoral Co-A coupling) (EC 6.2.1.2, 6.2.1.3), encoded by MAHDIM_04390.
- ATP [cytosol] + CoA [cytosol] + H+ [extracellular space] + ocdca [extracellular space] -> PPi [cytosol] + 2 H+ [cytosol] + AMP [cytosol] + strcoa [cytosol]. fatty-acid-CoA ligase (octadecanoate transport via vectoral Co-A coupling) (EC 6.2.1.2, 6.2.1.3), encoded by MAHDIM_04390.
- ATP [cytosol] + CoA [cytosol] + H+ [extracellular space] + octadecenoate [extracellular space] -> PPi [cytosol] + H+ [cytosol] + AMP [cytosol] + Octadecenoyl-CoA [cytosol]. fatty-acid-CoA ligase (octadecenoate transport via vectoral Co-A coupling) (EC 6.2.1.2, 6.2.1.3), encoded by MAHDIM_04390.
- ATP [cytosol] + CoA [cytosol] + H+ [extracellular space] + Hexanoate [extracellular space] -> PPi [cytosol] + 2 H+ [cytosol] + AMP [cytosol] + Hexanoyl-CoA [cytosol]. fatty-acid-CoA ligase (hexanoate transport via vectoral Co-A coupling) (EC 6.2.1.2, 6.2.1.3), encoded by MAHDIM_04390.
- ATP [cytosol] + CoA [cytosol] + H+ [extracellular space] + octanoate [extracellular space] -> PPi [cytosol] + 2 H+ [cytosol] + AMP [cytosol] + Octanoyl-CoA [cytosol]. fatty-acid-CoA ligase (octanoate transport via vectoral Co-A coupling) (EC 6.2.1.2, 6.2.1.3), encoded by MAHDIM_04390.
- CoA + 3-Oxostearoyl-CoA -> H+ + Acetyl-CoA + Palmitoyl-CoA in the cytosol. 3-ketoacyl-CoA thiolase (EC 2.3.1.9, 2.3.1.16), encoded by MAHDIM_08525 or MAHDIM_10125.
- ATP + CoA + octanoate -> PPi + H+ + AMP + Octanoyl-CoA in the cytosol. octanoyl-CoA ligase (EC 6.2.1.2, 6.2.1.3), encoded by MAHDIM_04390.
- ATP + CoA + octadecynoate -> PPi + AMP + Octadecynoyl-CoA in the cytosol. fatty-acid--CoA ligase (octadecynoate) (EC 6.2.1.2, 6.2.1.3), encoded by MAHDIM_04390.
- ATP + CoA + ocdca -> PPi + H+ + AMP + strcoa in the cytosol. acyl-coenzyme A ligase (EC 6.2.1.2, 6.2.1.3), encoded by MAHDIM_04390.
- ATP + CoA + ddca -> PPi + H+ + AMP + Lauroyl-CoA in the cytosol. acyl-coenzyme A ligase (EC 6.2.1.2, 6.2.1.3), encoded by MAHDIM_04390.
- ATP + CoA + Decanoate -> PPi + H+ + AMP + Decanoyl-CoA in the cytosol. fatty-acid--CoA ligase (decanoate), peroxisomal (EC 6.2.1.2, 6.2.1.3), encoded by MAHDIM_04390.
- ATP + CoA + Fatty acid (Iso-C16:1) <-> PPi + H+ + AMP + Iso-C16:1 CoA in the cytosol. fatty-acid--CoA ligase (Iso-C16:1) (EC 6.2.1.2, 6.2.1.3), encoded by MAHDIM_04390.
- ATP + CoA + Fatty acid (Anteiso-C17:1) <-> PPi + H+ + AMP + Anteiso-C17:1 CoA in the cytosol. fatty-acid--CoA ligase (anteiso-C17:1) (EC 6.2.1.2, 6.2.1.3), encoded by MAHDIM_04390.
- ATP + CoA + Fatty acid (Iso-C17:1) <-> PPi + H+ + AMP + Iso-C17:1 CoA in the cytosol. fatty-acid--CoA ligase (Iso-C17:1) (EC 6.2.1.2, 6.2.1.3), encoded by MAHDIM_04390.
- ATP + CoA + fa1 -> PPi + AMP + Iso-C14:0 CoA in the cytosol. fatty-acid--CoA ligase (Iso-C14:0) (EC 6.2.1.2, 6.2.1.3), encoded by MAHDIM_04390.
- ATP + CoA + fa4 -> PPi + AMP + Anteiso-C15:0 CoA in the cytosol. fatty-acid--CoA ligase (anteiso-C15:0) (EC 6.2.1.2, 6.2.1.3), encoded by MAHDIM_04390.
- ATP + CoA + fa3 -> PPi + AMP + Iso-C15:0 CoA in the cytosol. fatty-acid--CoA ligase (Iso-C15:0) (EC 6.2.1.2, 6.2.1.3), encoded by MAHDIM_04390.
- ATP + CoA + fa6 -> PPi + AMP + Iso-C16:0 CoA in the cytosol. fatty-acid--CoA ligase (Iso-C16:0) (EC 6.2.1.2, 6.2.1.3), encoded by MAHDIM_04390.
- ATP + CoA + fa11 -> PPi + AMP + Iso-C17:0 CoA in the cytosol. fatty-acid--CoA ligase (Iso-C17:0) (EC 6.2.1.2, 6.2.1.3), encoded by MAHDIM_04390.
- ATP + CoA + Oleate -> PPi + H+ + AMP + cis-octadec-9-enoyl-coa in the cytosol. acyl coa transferase (c18:1(c9)) (EC 6.2.1.2, 6.2.1.3), encoded by MAHDIM_04390.
- NAD + (2R)-3-hydroxy-2-methylpropanoate <-> H+ + NADH + (2S)-2-methyl-3-oxopropanoate in the cytosol. 3-Hydroxy-2-methylpropanoate:NAD+ oxidoreductase (EC 1.1.1.31), encoded by MAHDIM_12565.